The Consensus Genome-Scale Metabolic Model of Yeast (SysBioChalmers/MESBcourse): Monobactam biosynthesis
Organism: an organism or community that the file does not name
3 reactions and 3 genes.

- ATP + L-aspartate => 4-phospho-L-aspartate + ADP in the cytoplasm. aspartate kinase (EC 2.7.2.4), encoded by COBRAProtein263. PMID 9315655.
- 4-phospho-L-aspartate + H+ + NADPH => L-aspartate 4-semialdehyde + NADP(+) + phosphate in the cytoplasm. aspartate-semialdehyde dehydrogenase (EC 1.2.1.11), encoded by COBRAProtein177. PMID 2570346.
- ATP + H+ + sulphate => 5'-adenylyl sulfate + diphosphate in the cytoplasm. sulfate adenylyltransferase (EC 2.7.7.4), encoded by COBRAProtein491. PMID 197388.